P1_F1 (Mvgnu/glyclact): Fatty acid synthesis
Organism: an organism or community that the file does not name
4 reactions and 1 gene.
The model file names no subsystems; reactions are grouped by the subsystem or pathway that their identifiers have in BiGG, VMH, KEGG or MetaCyc, so a group may be only a fragment of its pathway.

1. Fatty acid biosynthesis (n-C14:1) (FASC141ACP)
   Dodecanoyl-ACP (n-C12:0ACP) + 2 H+ + Malonyl-[acyl-carrier protein] + NADPH → Acyl carrier protein + CO2 + H2O + NADP+ + Cis-tetradec-7-enoyl-[acyl-carrier protein] (n-C14:1)  (cytosol)
   Genes: AFOLCCFP_00471

2. B-ketoacyl synthetase (octadecanoate) (KAS13), EC 2.3.1.41
   Acetyl-CoA + 23 H+ + 8 Malonyl CoA + 16 NADPH → 8 CO2 + 9 CoA + 7 H2O + 16 NADP+ + Octadecanoate (n-C18:0)  (cytosol)
   Genes: AFOLCCFP_00471

3. B-ketoacyl synthetase (n-C18:1) (KAS17)
   Acetyl-CoA + 22 H+ + 8 Malonyl CoA + 15 NADPH → 8 CO2 + 9 CoA + 7 H2O + 15 NADP+ + Octadecenoate (n-C18:1)  (cytosol)
   Genes: AFOLCCFP_00471

4. B-ketoacyl synthetase (n-C16:1) (KAS7)
   Acetyl-CoA + 19 H+ + 7 Malonyl CoA + 13 NADPH → 7 CO2 + 8 CoA + 6 H2O + Hexadecenoate (n-C16:1) + 13 NADP+  (cytosol)
   Genes: AFOLCCFP_00471